One subsystem of AGORA2 Succiniclasticum ruminis DSM 9236, a genome-scale metabolic model of Succiniclasticum ruminis DSM 9236, version 2.01: 4 reactions and 3 genes.

1. N-acetylglutamate synthase, EC 2.3.1.1
   Acetyl-CoA + L-glutamate -> N-acetyl-L-glutamate(2-) + CoA + H+  (cytosol)
   Genes: BM159_RS09170

2. N-acetyl-g-glutamyl-phosphate reductase, EC 1.2.1.38
   2-acetamido-5-oxopentanoate + NADP+ + phosphate <-> N-acetyl-L-gamma-glutamyl phosphate(3-) + H+ + NADPH  (cytosol)
   Genes: BM159_RS09175

3. L-Glutamate 5-Semialdehyde Dehydratase (Spontaneous)
   L-Glutamate 5-semialdehyde -> 1-Pyrroline-5-carboxylate + H2O + H+  (cytosol)

4. ornithine carbamoyltransferase, EC 2.1.3.3
   Carbamoyl phosphate + Ornithine <-> L-citrulline + H+ + phosphate  (cytosol)
   Genes: BM159_RS03330

Genes: BM159_RS09170, BM159_RS09175, BM159_RS03330

Subsystem: Urea cycle